One subsystem of AGORA2 Lactobacillus paracasei subsp paracasei Lpp49, a genome-scale metabolic model of Lactobacillus paracasei subsp paracasei Lpp49, version 2.01: 4 reactions and 6 genes.
Reactions are grouped by the subsystem they have in other AGORA2 strains.

1. Retinol Dehydrogenase (All-Trans), EC 1.1.1.1, 1.1.1.105
   Nicotinamide adenine dinucleotide + All-trans-Retinol <=> proton + Nicotinamide adenine dinucleotide - reduced + All-trans-Retinal  (cytoplasm)
   Genes: LPP49_RS11825 or LPP49_RS10215 or WP_012492121.1
   Rhea 21287; KEGG R02124; MetaNetX MNXR103439

2. Retinol Isomerase (11-Cis), EC 5.2.1.7
   All-trans-Retinol <=> 11-cis-retinol  (cytoplasm)
   Genes: WP_003564269.1
   MetaNetX MNXR104002

3. Long-Chain-Alcohol O-Fatty-Acyltransferase, EC 2.3.1.75, 2.3.1.76, 2.3.1.135
   Palmitoyl-CoA (n-C16:0CoA) + 11-cis-retinol <=> 11-Cis-Retinyl-Palmitate + Coenzyme A  (cytoplasm)
   Genes: WP_003578382.1 or LPP49_RS12950
   KEGG R08381

4. Acyl-CoA:retinol O-acyltransferase
   Acyl coenzyme A + All-trans-Retinol <=> Retinyl Ester + Coenzyme A + proton  (cytoplasm)
   Genes: LPP49_RS12950 or WP_003578382.1

Genes: WP_003578382.1, LPP49_RS12950, LPP49_RS11825, LPP49_RS10215, WP_012492121.1, WP_003564269.1

Subsystem: Vitamin A metabolism